Purine and Pyrimidine Biosynthesis in Ruminococcus bromii YE282
Subsystem of EMBL GEMs Ruminococcus bromii YE282, a genome-scale metabolic model of Ruminococcus bromii YE282. It holds 21 reactions and 19 genes.
The model file names no subsystems; reactions are grouped by the subsystem or pathway that their identifiers have in BiGG, VMH, KEGG or MetaCyc, so a group may be only a fragment of its pathway.

- L-Aspartate + GTP + IMP => N6-(1,2-Dicarboxyethyl)-AMP + GDP + 2 H+ + Phosphate in the cytosol. Adenylosuccinate synthase (EC 6.3.4.4), encoded by WP_092977616.1.
- N6-(1,2-Dicarboxyethyl)-AMP <=> AMP + Fumarate in the cytosol. Adenylsuccinate lyase (EC 4.3.2.2), encoded by WP_092977674.1.
- (S)-2-[5-Amino-1-(5-phospho-D-ribosyl)imidazole-4-carboxamido]succinate <=> 5-Amino-1-(5-Phospho-D-ribosyl)imidazole-4-carboxamide + Fumarate in the cytosol. Adenylosuccinate lyase (EC 4.3.2.2), encoded by WP_092977674.1.
- 10-Formyltetrahydrofolate + 5-Amino-1-(5-Phospho-D-ribosyl)imidazole-4-carboxamide <=> 5-Formamido-1-(5-phospho-D-ribosyl)imidazole-4-carboxamide + 5,6,7,8-Tetrahydrofolate in the cytosol. Phosphoribosylaminoimidazolecarboxamide formyltransferase (EC 2.1.2.3), encoded by WP_092977624.1.
- H2O + IMP <=> 5-Formamido-1-(5-phospho-D-ribosyl)imidazole-4-carboxamide in the cytosol. IMP cyclohydrolase (EC 3.5.4.10), encoded by WP_092977624.1.
- 10-Formyltetrahydrofolate + N1-(5-Phospho-D-ribosyl)glycinamide <=> N2-Formyl-N1-(5-phospho-D-ribosyl)glycinamide + H+ + 5,6,7,8-Tetrahydrofolate in the cytosol. Phosphoribosylglycinamide formyltransferase (EC 2.1.2.2), encoded by WP_092977628.1.
- ATP + N2-Formyl-N1-(5-phospho-D-ribosyl)glycinamide + L-Glutamine + H2O => ADP + 2-(Formamido)-N1-(5-phospho-D-ribosyl)acetamidine + L-Glutamate + H+ + Phosphate in the cytosol. Phosphoribosylformylglycinamidine synthase (EC 6.3.5.3), encoded by WP_092979014.1.
- ATP + 2-(Formamido)-N1-(5-phospho-D-ribosyl)acetamidine => ADP + 5-amino-1-(5-phospho-D-ribosyl)imidazole + 2 H+ + Phosphate in the cytosol. Phosphoribosylaminoimidazole synthase (EC 6.3.3.1), encoded by WP_092977630.1.
- L-Aspartate + Carbamoyl phosphate => N-Carbamoyl-L-aspartate + H+ + Phosphate in the cytosol. Aspartate carbamoyltransferase (EC 2.1.3.2), no gene assigned.
- (S)-Dihydroorotate + H2O <=> N-Carbamoyl-L-aspartate + H+ in the cytosol. Dihydroorotase (EC 3.5.2.3), encoded by WP_092976171.1.
- ATP + L-Glutamine + H2O + UTP => ADP + CTP + L-Glutamate + 2 H+ + Phosphate in the cytosol. CTP synthase (glutamine) (EC 6.3.4.2), encoded by WP_092976809.1.
- (S)-Dihydroorotate + Menaquinone 8 => Menaquinol 8 + Orotate in the cytosol. Dihydroorotic acid (menaquinone-8), encoded by WP_092976815.1 and WP_092976818.1.
- Orotidine 5'-phosphate + Diphosphate <=> Orotate + 5-Phospho-alpha-D-ribose 1-diphosphate in the cytosol. Orotate phosphoribosyltransferase (EC 2.4.2.10), encoded by WP_092977656.1.
- L-Glutamine + H2O + 5-Phospho-alpha-D-ribose 1-diphosphate => L-Glutamate + Diphosphate + 5-Phospho-beta-D-ribosylamine in the cytosol. Glutamine phosphoribosyldiphosphate amidotransferase (EC 2.4.2.14), encoded by WP_092977618.1.
- ATP + Glycine + 5-Phospho-beta-D-ribosylamine <=> ADP + N1-(5-Phospho-D-ribosyl)glycinamide + H+ + Phosphate in the cytosol. Phosphoribosylglycinamide synthase (EC 6.3.4.13), encoded by WP_092977622.1.
- (S)-Dihydroorotate + O2 => Hydrogen peroxide + Orotate in the cytosol. Dihydoorotic acid dehydrogenase  irreversible (EC 1.3.99.11), encoded by WP_092976815.1 and WP_092976818.1.
- H2O + IMP + NAD+ => H+ + NADH + Xanthosine 5'-phosphate in the cytosol. IMP dehydrogenase (EC 1.1.1.205), encoded by WP_092975358.1.
- ATP + L-Glutamine + H2O + Xanthosine 5'-phosphate => AMP + L-Glutamate + GMP + 2 H+ + Diphosphate in the cytosol. GMP synthase (EC 6.3.5.2), encoded by WP_092977614.1.
- DATP + GMP <=> DADP + GDP in the cytosol. Guanylate kinase  GMPdATP (EC 2.7.4.8), encoded by WP_092977253.1 or WP_092978860.1.
- H+ + Orotidine 5'-phosphate => CO2 + UMP in the cytosol. Orotidine-5'-phosphate decarboxylase (EC 4.1.1.23), encoded by WP_092976165.1.
- 5-amino-1-(5-phospho-D-ribosyl)imidazole-4-carboxylate + L-Aspartate + ATP => (S)-2-[5-Amino-1-(5-phospho-D-ribosyl)imidazole-4-carboxamido]succinate + ADP + H+ + Phosphate in the cytosol. Phosphoribosylaminoimidazolesuccinocarboxamide synthase (EC 6.3.2.6), encoded by WP_092977620.1.

Genes: WP_092977674.1, WP_092977616.1, WP_092977624.1, WP_092976809.1, WP_092976815.1, WP_092976818.1, WP_092976171.1, WP_092977628.1, WP_092977253.1, WP_092978860.1, WP_092977618.1, WP_092977614.1, WP_092975358.1, WP_092976165.1, WP_092977656.1, WP_092977622.1, WP_092977630.1, WP_092977620.1, WP_092979014.1